One subsystem of AGORA2 Helicobacter pylori Hp P 74, a genome-scale metabolic model of Helicobacter pylori Hp P 74, version 2.01: 3 reactions and 4 genes.
Reactions are grouped by the subsystem they have in other AGORA2 strains.

1. Aminobutyraldehyde Dehydrogenase, EC 1.2.1.-, 1.2.1.19, 1.2.1.3
   4-Aminobutanal + H2O + NAD+ -> 4-Aminobutanoate + 2 H+ + NADH  (cytoplasm)
   Genes: WP_000860876.1 or AYS53_RS01670

2. Aspartate 1-Decarboxylase, EC 4.1.1.11, 4.1.1.15
   L-aspartate + H+ -> beta-alanine + CO2  (cytoplasm)
   Genes: 992091.3.255.peg

3. beta-Alanyl-N(pai)-methyl-L-histidine hydrolase
   Anserine + H2O <-> 3-Methylhistidine + beta-alanine  (cytoplasm)
   Genes: AYS53_RS05160

Genes: WP_000860876.1, AYS53_RS01670, 992091.3.255.peg, AYS53_RS05160

Subsystem: Beta-alanine metabolism